One subsystem of bin48.mdl (vicru93/Community-scale-metabolic-modelling-in-AD), a genome-scale metabolic model of an organism or community that the file does not name: 9 reactions and 12 genes.
The model file names no subsystems; reactions are grouped by the subsystem or pathway that their identifiers have in BiGG, VMH, KEGG or MetaCyc, so a group may be only a fragment of its pathway.

1. murein D,D-endopeptidase (murein4px4p) (periplasm)
   H2O + two disacharide linked murein units, tetrapeptide corsslinked tetrapeptide (A2pm->D-ala) (middle of chain) <-> two linked disacharide tetrapeptide murein units (uncrosslinked, middle of chain)  (cytosol)
   Genes: bin48.fa_assembly.RAST.CDS.982 and bin48.fa_assembly.RAST.CDS.2439 and bin48.fa_assembly.RAST.CDS.2439_mRNA and bin48.fa_assembly.RAST.CDS.982_mRNA

2. N-Acetyl-D-glucosamine(anhydrous)N-Acetylmuramyl-tetrapeptide beta -1,4-N-acetylglucosaminidase
   H2O + N-Acetyl-D-glucosamine(anhydrous)N-Acetylmuramyl-tetrapeptide <-> N-Acetyl-D-glucosamine + 1,6-anhydrous-N-Acetylmuramyl-tetrapeptide  (cytosol)
   Genes: bin48.fa_assembly.RAST.CDS.736_mRNA and bin48.fa_assembly.RAST.CDS.736

3. anhydrous-N-Acetylmuramyl-tetrapeptide amidase
   H2O + 1,6-anhydrous-N-Acetylmuramyl-tetrapeptide <-> L-alanine-D-glutamate-meso-2,6-diaminoheptanedioate-D-alanine + 1,6-anhydrous-N-Acetylmuramate  (cytosol)
   Genes: bin48.fa_assembly.RAST.CDS.1007_mRNA and bin48.fa_assembly.RAST.CDS.1007

4. UDP-N-acetylmuramate:L-alanyl-gamma-D-glutamyl-meso-diaminopimelate-D-alanine ligase
   ATP + UDP-MurNAc + L-alanine-D-glutamate-meso-2,6-diaminoheptanedioate-D-alanine -> ADP + Phosphate + H+ + UDP-N-acetylmuramoyl-L-alanyl-D-gamma-glutamyl-meso-2,6-diaminopimelate-D-alanine  (cytosol)
   Genes: bin48.fa_assembly.RAST.CDS.510 and bin48.fa_assembly.RAST.CDS.510_mRNA

5. UDP-N-acetylmuramoyl-L-alanyl-D-gamma-glutamyl-meso-2,6-diaminopimelate-D-alanine L,D-carboxypeptidase
   H2O + UDP-N-acetylmuramoyl-L-alanyl-D-gamma-glutamyl-meso-2,6-diaminopimelate-D-alanine <-> D-Alanine + UDP-N-acetylmuramoyl-L-alanyl-D-gamma-glutamyl-meso-2-6-diaminopimelate  (cytosol)
   Genes: bin48.fa_assembly.RAST.CDS.533_mRNA and bin48.fa_assembly.RAST.CDS.533

6. N-Acetyl-D-glucosamine(anhydrous)N-Acetylmuramyl-tetrapeptide amidase
   H2O + N-Acetyl-D-glucosamine(anhydrous)N-Acetylmuramyl-tetrapeptide <-> L-alanine-D-glutamate-meso-2,6-diaminoheptanedioate-D-alanine + N-Acetyl-D-glucosamine(anhydrous)N-Acetylmuramic acid  (cytosol)
   Genes: bin48.fa_assembly.RAST.CDS.1007_mRNA and bin48.fa_assembly.RAST.CDS.1007

7. N-Acetyl-D-glucosamine(anhydrous)N-Acetylmuramyl-tripeptide amidase
   H2O + N-Acetyl-D-glucosamine(anhydrous)N-Acetylmuramyl-tripeptide <-> L-alanine-D-glutamate-meso-2,6-diaminoheptanedioate + N-Acetyl-D-glucosamine(anhydrous)N-Acetylmuramic acid  (cytosol)
   Genes: bin48.fa_assembly.RAST.CDS.1007_mRNA and bin48.fa_assembly.RAST.CDS.1007

8. anhydrous-N-Acetylmuramyl-tripeptide amidase
   H2O + 1,6-anhydrous-N-Acetylmuramyl-tripeptide <-> L-alanine-D-glutamate-meso-2,6-diaminoheptanedioate + 1,6-anhydrous-N-Acetylmuramate  (cytosol)
   Genes: bin48.fa_assembly.RAST.CDS.1007_mRNA and bin48.fa_assembly.RAST.CDS.1007

9. murein D,D-endopeptidase (murein4px4px4p) (periplasm)
   H2O + three disacharide linked murein units (tetrapeptide crosslinked tetrapeptide (A2pm->D-ala) & tetrapeptide corsslinked tetrapeptide (A2pm->D-ala)) (middle of chain) <-> three disacharide linked murein units (tetrapeptide crosslinked tetrapeptide (A2pm->D-ala), one uncrosslinked tetrapaptide) (middle of chain)  (cytosol)
   Genes: bin48.fa_assembly.RAST.CDS.982 and bin48.fa_assembly.RAST.CDS.2439 and bin48.fa_assembly.RAST.CDS.2439_mRNA and bin48.fa_assembly.RAST.CDS.982_mRNA

Subsystem: Murein Recycling